One subsystem of akk_GCF_000020225.1 (Zhangjyfree/fast-mic-manuscript), a genome-scale metabolic model of an organism or community that the file does not name: 13 reactions and 5 genes.

1. (S)-malate:NAD+ oxidoreductase, EC 1.1.1.37
   NAD + L-Malate ⇌ H+ + NADH + Oxaloacetate  (cytosol)
   Genes: NC_010655_1_1437

2. (S)-malate hydro-lyase (fumarate-forming), EC 4.2.1.2
   L-Malate ⇌ H2O + Fumarate  (cytosol)
   Genes: NC_010655_1_2154

3. fumarate reductase, EC 1.3.5.1
   Fumarate + Menaquinol 8 → Succinate + Menaquinone 8  (cytosol)
   Genes: NC_010655_1_1083

4. Succinate:CoA ligase (ADP-forming), EC 6.2.1.5
   ATP + CoA + Succinate ⇌ Phosphate + ADP + Succinyl-CoA  (cytosol)
   Genes: NC_010655_1_1721 and NC_010655_1_1722

5. 2-oxoglutarate synthase, EC 1.2.7.3
   H+ + CO2 + Succinyl-CoA + 2 Reducedferredoxin ⇌ CoA + 2-Oxoglutarate + 2 Oxidizedferredoxin  (cytosol)

6. pyruvate ferredoxin oxidoreductase, EC 1.2.7.1
   H+ + CO2 + Acetyl-CoA + 2 Reducedferredoxin ⇌ Pyruvate + CoA + 2 Oxidizedferredoxin  (cytosol)

7. fumarate reductase complex (i.e. FRD, involved in anaerobic respiration, repressed in aerobic respiration), EC 1.3.5.1
   Succinate + Ubiquinone-8 → Fumarate + Ubiquinol-8  (cytosol)
   Genes: NC_010655_1_1083

8. fumarate reductase, EC 1.3.5.1
   Fumarate + 2-Demethylmenaquinol 8 → Succinate + 2-Demethylmenaquinone 8  (cytosol)
   Genes: NC_010655_1_1083

9. Succinic dehydrogenase, EC 1.3.5.1
   Succinate + Ubiquinone-6 → Fumarate + Ubiquinol-6  (cytosol)
   Genes: NC_010655_1_1083

10. fumarate reductase, EC 1.3.5.1
   Fumarate + Menaquinol6 → Succinate + Menaquinone6  (cytosol)
   Genes: NC_010655_1_1083

11. succinate dehydrogenase (menaquinol 7:0 proton), EC 1.3.5.1
   Fumarate [cytosol] + mql7 [extracellular space] ⇌ Succinate [cytosol] + Menaquinone 7 [extracellular space]
   Genes: NC_010655_1_1083

12. succinate dehydrogenase (methylmenaquinol 7: 0proton), EC 1.3.5.1
   Fumarate [cytosol] + methymenaquinol 7 [extracellular space] → Succinate [cytosol] + methylmenaquinone 7 [extracellular space]
   Genes: NC_010655_1_1083

13. Itaconate:CoA ligase (ADP-forming), EC 6.2.1.5
   H+ + ATP + CoA + Itaconate ⇌ Phosphate + ADP + Itaconyl-CoA  (cytosol)
   Genes: NC_010655_1_1721 and NC_010655_1_1722

Subsystem: incomplete reductive TCA cycle